Milne2011 - Genome-scale metabolic network of Clostridium beijerinckii (iCB925) (PhysiCelldFBA/PhysiCelldFBA): Purine and Pyrimidine Biosynthesis
Organism: an organism or community that the file does not name
18 reactions and 20 genes.
The model file names no subsystems; reactions are grouped by the subsystem or pathway that their identifiers have in BiGG, VMH, KEGG or MetaCyc, so a group may be only a fragment of its pathway.

1. Adenylosuccinate synthase (ADSS), EC 6.3.4.4
   asp-L + gtp + imp → dcamp + gdp + 2 h + pi  (cytoplasm)
   Genes: Cbei_2082 or Cbei_5074

2. Phosphoribosylaminoimidazolecarboxamide formyltransferase (AICART), EC 2.1.2.3
   10fthf + aicar → fprica + thf  (cytoplasm)
   Genes: Cbei_1059 or Cbei_3561

3. IMP cyclohydrolase (IMPC), EC 2.1.2.3, 3.5.4.10
   h2o + imp ⇌ fprica  (cytoplasm)
   Genes: Cbei_1059

4. Aspartate carbamoyltransferase (ASPCT), EC 2.1.3.2
   asp-L + cbp → cbasp + h + pi  (cytoplasm)
   Genes: Cbei_1000 or Cbei_1001

5. Dihydroorotase (DHORTS), EC 3.5.2.3
   dhor-S + h2o ⇌ cbasp + h  (cytoplasm)
   Genes: Cbei_1002

6. CTP synthase (glutamine) (CTPS2), EC 6.3.4.2
   atp + gln-L + h2o + utp → adp + ctp + glu-L + 2 h + pi  (cytoplasm)
   Genes: Cbei_0398

7. Dihydoorotic acid dehydrogenase (quinone8) (DHORD2)
   dhor-S + q8 → orot + q8h2  (cytoplasm)
   Genes: Cbei_1005

8. Orotate phosphoribosyltransferase (ORPT), EC 2.4.2.10
   orot5p + ppi ⇌ orot + prpp  (cytoplasm)
   Genes: Cbei_1006

9. Glutamine phosphoribosyldiphosphate amidotransferase (GLUPRT), EC 2.4.2.14
   gln-L + h2o + prpp → glu-L + ppi + pram  (cytoplasm)
   Genes: Cbei_1056

10. Dihydroorotic acid (menaquinone-8) (DHORD5)
   dhor-S + mqn8 → mql8 + orot  (cytoplasm)
   Genes: Cbei_1005

11. Phosphoribosylglycinamide formyltransferase (GARFT), EC 2.1.2.2
   10fthf + gar → fgam + h + thf  (cytoplasm)
   Genes: Cbei_1058

12. Phosphoribosylformylglycinamidine synthase (PRFGS), EC 6.3.5.3
   atp + fgam + gln-L + h2o → adp + fpram + glu-L + h + pi  (cytoplasm)
   Genes: Cbei_1053

13. Phosphoribosylaminoimidazole synthase (PRAIS), EC 6.3.3.1
   atp + fpram → adp + air + 2 h + pi  (cytoplasm)
   Genes: Cbei_1057

14. GAR transformylase-T (GART), EC 2.1.2, 2.1.2.-
   atp + for + gar → adp + fgam + h + pi  (cytoplasm)
   Genes: Cbei_1058

15. IMP dehydrogenase (IMPD), EC 1.1.1.205
   h2o + imp + nad → h + nadh + xmp  (cytoplasm)
   Genes: Cbei_0480 or Cbei_2114 or Cbei_0331

16. GMP synthase (GMPS), EC 6.3.5.2
   atp + nh4 + xmp → amp + gmp + 2 h + ppi  (cytoplasm)
   Genes: Cbei_0332

17. GMP synthase (GMPS2), EC 6.3.5.2
   atp + gln-L + h2o + xmp → amp + glu-L + gmp + 2 h + ppi  (cytoplasm)
   Genes: Cbei_0332

18. Orotidine-5'-phosphate decarboxylase (OMPDC), EC 4.1.1.23
   h + orot5p → co2 + ump  (cytoplasm)
   Genes: Cbei_1003 or Cbei_4647

Genes: Cbei_2082, Cbei_5074, Cbei_1059, Cbei_3561, Cbei_1000, Cbei_1001, Cbei_0398, Cbei_1005, Cbei_1002, Cbei_1058, Cbei_1056, Cbei_0332, Cbei_0480, Cbei_2114, Cbei_0331, Cbei_1003, Cbei_4647, Cbei_1006, Cbei_1057, Cbei_1053